Cardiolipin Biosynthesis CL(14:0/15:0/15:1(11Z)/26:0) (PW008709)

Organism: Saccharomyces cerevisiae S288C
Source: YMDB

Proteins:
Probable 1-acyl-sn-glycerol-3-phosphate acyltransferase (SLC1, YDL052C, P33333); Glycerol-3-phosphate O-acyltransferase 1 (GPT1, YBL011W, P32784); Glycerol-3-phosphate O-acyltransferase 2 (GPT2, YKR067W, P36148); Lysophospholipid acyltransferase (ALE1, YOR175C, Q08548); CDP-diacylglycerol--glycerol-3-phosphate 3-phosphatidyltransferase (PGS1, YCL004W, P25578); Phosphatidate cytidylyltransferase (CDS1, YBR029C, P38221); Cardiolipin synthase (CRD1, YDL142C, Q07560); Lipase 5 (TGL5, YOR081C, Q12043); Lipase 4 (TGL4, YKR089C, P36165); Phosphatidylglycerophosphatase GEP4, mitochondrial (GEP4, YHR100C, P38812); Taz1p (N1NWI7); Cld1p (N1P9W4); Mitochondrial distribution and morphology protein 35 (MDM35, YKL053C-A, O60200); Mitochondrial distribution and morphology protein 10 (MDM10, YAL010C, P18409); Maintenance of mitochondrial morphology protein 1 (MMM1, YLL006W, P41800); Mitochondrial distribution and morphology protein 34 (MDM34, YGL219C, P53083); Phosphatidate cytidylyltransferase, mitochondrial (TAM41, YGR046W, P53230); Protein UPS1, mitochondrial (UPS1, YLR193C, Q05776); Lysophosphatidic acid:oleoyl-CoA acyltransferase 1 (LOA1, YPR139C, Q06508); Mitochondrial distribution and morphology protein 12 (MDM12, YOL009C, Q92328)

Metabolites:
Coenzyme A; Glycerol 3-phosphate; Pyrophosphate; LPA(16:0/0:0); Cytidine triphosphate; Palmityl-CoA; Dihydroxyacetone phosphate; Cytidine monophosphate; NADPH; NADP; hexadec-2-enoyl-CoA; palmitoyl-CoA; hydron; water; phosphate; PA(16:0/16:1(9Z)); CL(14:0/15:0/15:1(11Z)/26:0); 1-MLCL(0:0/16:0/16:0/16:0); 2-MLCL(16:0/16:0/16:0/0:0); CDP-DG(14:0/15:0); CDP-DG(15:1(11Z)/26:0); PA(14:0/15:0); PGP(14:0/15:0); PG(14:0/15:0); Glycerone phosphate

Reactions of these enzymes among the pathway's metabolites:
1. PA(14:0/15:0) + Hydrogen Ion + Cytidine triphosphate => Pyrophosphate + CDP-DG(14:0/15:0); enzyme: Phosphatidate cytidylyltransferase (CDS1), Phosphatidate cytidylyltransferase, mitochondrial (TAM41)
2. CDP-DG(14:0/15:0) + Glycerol 3-phosphate => PGP(14:0/15:0) + Hydrogen Ion + Cytidine monophosphate; enzyme: CDP-diacylglycerol--glycerol-3-phosphate 3-phosphatidyltransferase (PGS1)
3. PGP(14:0/15:0) + Water => Phosphate + PG(14:0/15:0); enzyme: Phosphatidylglycerophosphatase GEP4, mitochondrial (GEP4)
4. PG(14:0/15:0) + CDP-DG(15:1(11Z)/26:0) => Cytidine monophosphate + Hydrogen Ion + CL(14:0/15:0/15:1(11Z)/26:0); enzyme: Cardiolipin synthase (CRD1)
5. CL(14:0/15:0/15:1(11Z)/26:0) => 1-MLCL(0:0/16:0/16:0/16:0); enzyme: Cld1p (N1P9W4)
6. 2-MLCL(16:0/16:0/16:0/0:0) => CL(14:0/15:0/15:1(11Z)/26:0); enzyme: Taz1p (N1NWI7)